Pathway: Sphingolipid metabolism - Clavibacter michiganensis subsp. insidiosus
KEGG pathway cmh00600
Organism: Clavibacter michiganensis subsp. insidiosus (Prokaryotes > Bacteria > Actinomycetota > Clavibacter)
Derived from the reference map by orthology, which does not show that the pathway is active here.
Class: Metabolism > Lipid metabolism

Reactions:
Digalactosylceramide => Galactosylceramide. Digalactosylceramide + H2O <=> Galactosylceramide + D-Galactose (R04019, EC 3.2.1.22). Catalysed by alpha-galactosidase: VO01_01435.
Lactosylceramide => Glucosylceramide. Lactosylceramide + H2O <=> Glucosylceramide + D-Galactose (R03355, EC 3.2.1.23). Catalysed by beta-galactosidase: VO01_01635, VO01_09795.
alpha-D-Galactosyl-(1->4)-beta-D-galactosyl-(1->4)-beta-D-glucosyl-(1<->1)-ceramide => Lactosylceramide. alpha-D-Galactosyl-(1->4)-beta-D-galactosyl-(1->4)-beta-D-glucosyl-(1<->1)-ceramide + H2O <=> D-Galactose + Lactosylceramide (R03618, EC 3.2.1.22). Catalysed by alpha-galactosidase: VO01_01435.
